Glycine, serine and threonine metabolism in Papillibacter cinnamivorans
Subsystem of 100176.0 (lanl/friendlyNets), a genome-scale metabolic model of Papillibacter cinnamivorans. It holds 16 reactions and 21 genes.
The model file names no subsystems; reactions are grouped by the subsystem or pathway that their identifiers have in BiGG, VMH, KEGG or MetaCyc, so a group may be only a fragment of its pathway.

reaction | equation | compartment | EC | gene rule | PMID
rxn00337_c0: ATP:L-aspartate 4-phosphotransferase | ATP + L-Aspartate ⇌ 4-Phospho-L-aspartate + ADP | cytosol | 2.7.2.4 | SMC42092.1 | -
rxn01643_c0: L-Aspartate-4-semialdehyde:NADP+ oxidoreductase (phosphorylating) | NADPH + H+ + 4-Phospho-L-aspartate → NADP + Phosphate + L-Aspartate4-semialdehyde | cytosol | 1.2.1.11 | SMC84473.1 | -
rxn01301_c0: L-Homoserine:NAD+ oxidoreductase | L-Homoserine + NAD ⇌ NADH + H+ + L-Aspartate4-semialdehyde | cytosol | 1.1.1.3 | SMC42104.1 | -
rxn01302_c0: L-Homoserine:NADP+ oxidoreductase | NADP + L-Homoserine ⇌ NADPH + H+ + L-Aspartate4-semialdehyde | cytosol | 1.1.1.3 | SMC42104.1 | -
rxn01069_c0: O-phospho-L-homoserine phosphate-lyase (adding water;L-threonine-forming) | O-Phospho-L-homoserine + H2O → Phosphate + L-Threonine | cytosol | 4.2.3.1, 4.2.99.2 | SMC39719.1 | -
rxn00737_c0: L-threonine ammonia-lyase (2-oxobutanoate-forming) | L-Threonine → 2-Oxobutyrate + NH3 | cytosol | 4.3.1.19 | SMC64972.1 | -
rxn00541_c0: L-threonine acetaldehyde-lyase (glycine-forming) | L-Threonine ⇌ Glycine + Acetaldehyde | cytosol | 4.1.2.5 | SMC47627.1 | -
rxn00692_c0: 5,10-Methylenetetrahydrofolate:glycine hydroxymethyltransferase | H2O + Glycine + 5-10-Methylenetetrahydrofolate ⇌ Tetrahydrofolate + L-Serine | cytosol | 2.1.2.1 | SMC36412.1 | -
rxn00165_c0: L-serine ammonia-lyase | L-Serine → Pyruvate + NH3 | cytosol | 4.2.1.13, 4.3.1.17, 4.3.1.19 | SMC64972.1 or (SMC88858.1 and SMC88863.1) | -
rxn01964_c0: L-serine hydro-lyase [adding 1-C-(indol-3-yl)glycerol 3-phosphate; L-tryptophan and glyceraldehyde-3-phosphate-forming] | L-Serine + Indoleglycerol phosphate → H2O + L-Tryptophan + Glyceraldehyde3-phosphate | cytosol | 4.2.1.20 | SMC70311.1 and SMC70304.1 | -
rxn06600_c0: S-aminomethyldihydrolipoylprotein:(6S)-tetrahydrofolate aminomethyltransferase (ammonia-forming) | Tetrahydrofolate + S-Aminomethyldihydrolipoylprotein → Dihydrolipolprotein + NH3 + 5-10-Methylenetetrahydrofolate | cytosol | 2.1.2.10 | SMC49666.1 and SMC49655.1 | -
rxn06377_c0: glycine:lipoylprotein oxidoreductase (decarboxylating and acceptor-aminomethylating) | Lipoylprotein + Glycine + H+ → S-Aminomethyldihydrolipoylprotein + CO2 | cytosol | 1.4.4.2 | SMC49715.1 or SMC49678.1 | -
rxn04142_c0: L-Allothreonine acetaldehyde-lyase | L-Allothreonine ⇌ Glycine + Acetaldehyde | cytosol | 4.1.2.48, 4.1.2.49, 4.1.2.5 | SMC47627.1 | -
rxn01101_c0: 3-Phospho-D-glycerate:NAD+ 2-oxidoreductase | NAD + 3-Phosphoglycerate ⇌ 3-Phosphonooxypyruvate + NADH + H+ | cytosol | 1.1.1.95 | SMC71641.1 or SMC55667.1 or SMC78785.1 | -
rxn02914_c0: 3-Phosphoserine:2-oxoglutarate aminotransferase | phosphoserine + 2-Oxoglutarate ⇌ L-Glutamate + 3-Phosphonooxypyruvate | cytosol | 2.6.1.52 | SMC55654.1 | -
rxn10770_c0: choline dehydrogenase | Choline + NAD ⇌ Betaine aldehyde + NADH + H+ | cytosol | 1.1.1.1 | SMC64417.1 or SMC68658.1 | -

Genes: SMC64972.1, SMC88858.1, SMC88863.1, SMC42092.1, SMC36412.1, SMC42104.1, SMC84473.1, SMC39719.1, SMC49715.1, SMC49678.1, SMC71641.1, SMC55667.1, SMC78785.1, SMC49666.1, SMC49655.1, SMC47627.1, SMC64417.1, SMC68658.1, SMC70311.1, SMC70304.1, SMC55654.1